Nitrogen metabolism in Staphylococcus saprophyticus subsp saprophyticus ATCC 15305
Subsystem of EMBL GEMs Staphylococcus saprophyticus subsp saprophyticus ATCC 15305, a genome-scale metabolic model of Staphylococcus saprophyticus subsp saprophyticus ATCC 15305. It holds 3 reactions and 1 gene.
The model file names no subsystems; reactions are grouped by the subsystem or pathway that their identifiers have in BiGG, VMH, KEGG or MetaCyc, so a group may be only a fragment of its pathway.

1. Nitric oxide dioxygenase, EC 1.14.12.17
   NADH + 2 Nitric oxide + 2 O2 -> H+ + NAD+ + 2 Nitrate  (cytosol)
   Genes: WP_002483708.1

2. Nitric oxide dioxygenase, EC 1.14.12.17
   NADPH + 2 Nitric oxide + 2 O2 -> H+ + NADP+ + 2 Nitrate  (cytosol)
   Genes: WP_002483708.1

3. Nitrite Reductase (Menaquinole-8, periplasm)
   3 Menaquinol 8 [cytosol] + 2 H+ [periplasm] + Nitrite [periplasm] -> 3 Menaquinone 8 [cytosol] + 2 H2O [periplasm] + Ammonium [periplasm]